AGORA2 Helicobacter pylori OK310: genome-scale metabolic model of Helicobacter pylori OK310 (version 2.01)
AGORA2 reconstructs the metabolism of human-associated microbes: drafts from KBase/ModelSEED refined with the DEMETER pipeline (Heinken et al. 2023, PMID 36658342).

The model has 1289 reactions, 1324 metabolites and 604 genes. Metabolites by compartment: cytoplasm 1096, extracellular 114, periplasm 114.
Reactions are grouped by the subsystem they have in other AGORA2 strains.

Subsystems (reactions, genes):
- Transport, periplasmatic: 219, 0
- Glycerophospholipid metabolism: 145, 31
- Exchange/demand reaction: 129, 102
- Fatty acid synthesis: 99, 6
- Nucleotide interconversion: 53, 30
- Cell wall biosynthesis: 35, 26
- Lipopolysaccharide biosynthesis: 31, 20
- Folate metabolism: 26, 21
- Arginine and proline metabolism: 25, 31
- Glycolysis/gluconeogenesis: 21, 21
- Ubiquinone and other terpenoid-quinone biosynthesis: 19, 8
- Pentose phosphate pathway: 19, 16
- Peptide metabolism: 18, 2
- Xenobiotics metabolism: 18, 9
- Citric acid cycle: 15, 17
- Glycine, serine, alanine, and threonine metabolism: 15, 15
- NAD metabolism: 15, 11
- Terpenoid backbone biosynthesis: 14, 10
- Valine, leucine, and isoleucine metabolism: 13, 7
- Methionine and cysteine metabolism: 13, 11
- Vitamin B6 metabolism: 12, 13
- Tryptophan metabolism: 12, 18
- Flavonoid, isoflavonoid, and polyphenol metabolism: 12, 7
- Lysine metabolism: 11, 16
- CoA synthesis: 11, 10
- Purine synthesis: 11, 6
- Alanine and aspartate metabolism: 11, 10
- Vitamin B2 metabolism: 11, 10
- Purine catabolism: 10, 11
- Fatty acid oxidation: 10, 7
- Vitamin B12 metabolism: 10, 1
- Miscellaneous: 10, 15
- Phenylalanine metabolism: 10, 12
- Pyruvate metabolism: 9, 17
- Pyrimidine synthesis: 9, 11
- Glutathione metabolism: 8, 5
- Propanoate metabolism: 8, 12
- Aminosugar metabolism: 8, 10
- Heme synthesis: 8, 8
- Fructose and mannose metabolism: 8, 11
- Pyrimidine catabolism: 7, 6
- Respiration: 7, 7
- Glutamate metabolism: 7, 8
- Thiamine metabolism: 7, 12
- Tyrosine metabolism: 6, 6
- Biotin metabolism: 6, 6
- Pentose and glucuronate interconversions: 6, 7
- Urea cycle: 5, 8
- Nucleotide sugar metabolism: 4, 2
- Phenylpropanoid biosynthesis: 4, 2
- Drug metabolism: 4, 1
- Galactose metabolism: 4, 5
- Cholesterol metabolism: 4, 3
- O-glycan degradation: 4, 1
- Sulfur metabolism: 4, 6
- Vitamin A metabolism: 4, 4
- Unassigned: 4, 3
- Beta-alanine metabolism: 3, 4
- N-glycan degradation: 3, 3
- Tetrahydrobiopterin metabolism: 3, 3
- Inositol phosphate metabolism: 3, 4
- ROS detoxification: 3, 6
- Ascorbate and aldarate metabolism: 2, 3
- Zeatin biosynthesis: 2, 2
- Aminobenzoate degradation: 2, 2
- Nucleotide salvage pathway: 2, 4
- Atrazine degradation: 2, 2
- Squalene and cholesterol synthesis: 2, 3
- Methane metabolism: 2, 1
- Bile acid metabolism: 2, 0
- tRNA Charging: 2, 3
- Glyoxylate and dicarboxylate metabolism: 2, 1
- Selenoamino acid metabolism: 2, 2
- Histidine metabolism: 2, 3
- Taurine and hypotaurine metabolism: 2, 4
- Histone phosphorylation: 2, 4
- Limonene and pinene degradation: 2, 2
- Benzoate degradation: 1, 1
- Butanoate metabolism: 1, 2
- Carbon fixation pathways in prokaryotes: 1, 2
- Plant polysaccharide degradation: 1, 1
- Steroid metabolism: 1, 1
- Transport, extracellular: 1, 0
- C5-branched dibasic acid metabolism: 1, 1
- Geraniol degradation: 1, 2
- Sphingolipid metabolism: 1, 2
- Naphthalene degradation: 1, 1
- Cyanoamino acid metabolism: 1, 2
- Oxidative phosphorylation: 1, 2
- Isoquinoline alkaloid biosynthesis: 1, 1
- Others: 1, 1
- Bile acid synthesis: 1, 1
- Reactions with no subsystem: 1, 0